Dioxin degradation in Lysinibacillus sphaericus (strain C3-41)
Subsystem of Path2Models BMID000000141813, a genome-scale metabolic model of Lysinibacillus sphaericus (strain C3-41). It holds 2 reactions and 1 gene.
The model assigns no subsystems; reactions are grouped by the KEGG pathway of their KEGG reaction, so a group may be only a fragment of its pathway. Arrows are two-way because the pipeline did not curate directions.

1. acetaldehyde:NAD+ oxidoreductase (CoA-acetylating) (MNXR353_i), EC 1.2.1.10
   H(+) + NADH(2-) + acetyl-CoA(4-) ⇌ CoA + acetaldehyde + NAD(+)  (intracellular)

2. R03966 (MNXR59574_i), EC 5.3.2.-, 5.3.2.6
   (3E)-2-oxohex-3-enedioate ⇌ (3E)-2-oxohex-3-enedioate  (intracellular)
   Genes: Bsph_0954